sci_primary_model (kaist-sbml/gem): Fatty acid biosynthesis (part 1 of 3)
Organism: an organism or community that the file does not name
214 reactions and 70 genes.

- 2 D-Alanine + ATP → ADP + H+ + D-Alanyl-D-alanine + Phosphate in the cytoplasm. D-alanine-D-alanine ligase, encoded by B446_26110.
- D-Lactate + D-Alanine + ATP → ADP + H+ + Phosphate + D-Alanyl-D-lactate in the cytoplasm. D-alanine-D-lactate ligase, encoded by B446_26110.
- trans-heptadec-2-enoyl-[acyl-carrier protein] + H+ + Nicotinamide adenine dinucleotide - reduced → Heptadecanoyl-ACP (n-C17:0ACP) + Nicotinamide adenine dinucleotide in the cytoplasm. enoyl-[acyl-carrier-protein] reductase (NADH) (n-C17:0), encoded by B446_09395 or B446_27900.
- Nicotinamide adenine dinucleotide phosphate - reduced + trans-heptadec-2-enoyl-[acyl-carrier protein] + H+ → Nicotinamide adenine dinucleotide phosphate + Heptadecanoyl-ACP (n-C17:0ACP) in the cytoplasm. enoyl-[acyl-carrier-protein] reductase (NADPH) (n-C17:0), encoded by B446_09395 or B446_27900.
- trans-octadec-2-enoyl-[acyl-carrier protein] + Nicotinamide adenine dinucleotide - reduced + H+ → Nicotinamide adenine dinucleotide + Octadecanoyl-ACP (n-C18:0ACP) in the cytoplasm. enoyl-[acyl-carrier-protein] reductase (NADH) (n-C18:0) (EC 1.3.1.9), encoded by B446_09395 or B446_27900.
- Octadecanoyl-ACP (n-C18:0ACP) + a reduced electron acceptor + O2 ⇌ A + 2 H2O + cis-octadec-11-enoyl-[acyl-carrier protein] (n-C18:1) in the cytoplasm. stearoyl-[acyl-carrier protein],reduced-ferredoxin:oxygen oxidoreductase (9,10 cis-dehydrogenating), encoded by B446_30650.
- Hexadecenoyl-[acyl-carrier protein] + 2 H2O + A ⇌ palmitoyl-[acyl-carrier protein] + O2 + a reduced electron acceptor in the cytoplasm. hexadecanoyl-[acyl-carrier protein],reduced-ferredoxin:oxygen oxidoreductase (9,10 cis-dehydrogenating), encoded by B446_30650.
- Nicotinamide adenine dinucleotide phosphate - reduced + trans-octadec-2-enoyl-[acyl-carrier protein] + H+ → Nicotinamide adenine dinucleotide phosphate + Octadecanoyl-ACP (n-C18:0ACP) in the cytoplasm. enoyl-[acyl-carrier-protein] reductase (NADPH) (n-C18:0) (EC 1.3.1.10), encoded by B446_09395 or B446_27900.
- H+ + Nicotinamide adenine dinucleotide - reduced + trans-3-cis-11-vacceoyl-[acyl-carrier protein] → cis-octadec-11-enoyl-[acyl-carrier protein] (n-C18:1) + Nicotinamide adenine dinucleotide in the cytoplasm. enoyl-[acyl-carrier-protein] reductase (NADH) (n-C18:1) (EC 1.3.1.9), encoded by B446_09395 or B446_27900.
- Nicotinamide adenine dinucleotide phosphate - reduced + trans-3-cis-11-vacceoyl-[acyl-carrier protein] + H+ → Nicotinamide adenine dinucleotide phosphate + cis-octadec-11-enoyl-[acyl-carrier protein] (n-C18:1) in the cytoplasm. enoyl-[acyl-carrier-protein] reductase (NADPH) (n-C18:1) (EC 1.3.1.10), encoded by B446_09395 or B446_27900.
- But-2-enoyl-[acyl-carrier protein] + H+ + Nicotinamide adenine dinucleotide - reduced → Butyryl-ACP (n-C4:0ACP) + Nicotinamide adenine dinucleotide in the cytoplasm. enoyl-[acyl-carrier-protein] reductase (NADH) (n-C4:0) (EC 2.3.1.-), encoded by B446_09395 or B446_27900.
- Butyryl-ACP (n-C4:0ACP) + H+ + Malonyl-[acyl-carrier protein] → CO2 + 3-Oxohexanoyl-[acyl-carrier protein] + acyl carrier protein in the cytoplasm. 3-oxoacyl-[acyl-carrier-protein] synthase (n-C6:0) (EC 2.3.1.86), encoded by B446_27915 or B446_13320 or B446_17640 or B446_12475 or B446_27915 or B446_17635 or B446_13320 or B446_13325 or B446_23750 or B446_17640 or B446_12475.
- Nicotinamide adenine dinucleotide phosphate - reduced + 3-Oxohexanoyl-[acyl-carrier protein] + H+ ⇌ Nicotinamide adenine dinucleotide phosphate + (R)-3-Hydroxyhexanoyl-[acyl-carrier protein] in the cytoplasm. 3-oxoacyl-[acyl-carrier-protein] reductase (n-C6:0) (EC 1.1.1.100, 2.3.1.-, 2.3.1.85), encoded by B446_09400 or B446_21210 or B446_10595 or B446_08335 or B446_13340 or B446_06940 or B446_23760 or B446_17770 or B446_10555 or B446_32370 or B446_09400 or B446_21210 or B446_12065 or B446_13340 or B446_06940 or B446_23760 or B446_26935 or B446_09515 or B446_32370 or B446_06940.
- (R)-3-Hydroxyhexanoyl-[acyl-carrier protein] → H2O + trans-Hex-2-enoyl-[acyl-carrier protein] in the cytoplasm. 3-hydroxyacyl-[acyl-carrier-protein] dehydratase (n-C6:0) (EC 2.3.1.-, 2.3.1.85, 2.3.1.86), no gene assigned.
- Nicotinamide adenine dinucleotide - reduced + trans-Hex-2-enoyl-[acyl-carrier protein] + H+ → Hexanoyl-ACP (n-C6:0ACP) + Nicotinamide adenine dinucleotide in the cytoplasm. enoyl-[acyl-carrier-protein] reductase (NADH) (n-C6:0) (EC 2.3.1.-), encoded by B446_09395 or B446_27900.
- Malonyl-[acyl-carrier protein] + H+ + Hexanoyl-ACP (n-C6:0ACP) → acyl carrier protein + 3-Oxooctanoyl-[acyl-carrier protein] + CO2 in the cytoplasm. 3-oxoacyl-[acyl-carrier-protein] synthase (n-C8:0) (EC 2.3.1.86), encoded by B446_27915 or B446_13320 or B446_17640 or B446_12475 or B446_27915 or B446_17635 or B446_13320 or B446_13325 or B446_23750 or B446_17640 or B446_12475.
- Nicotinamide adenine dinucleotide phosphate - reduced + 3-Oxooctanoyl-[acyl-carrier protein] + H+ ⇌ Nicotinamide adenine dinucleotide phosphate + (R)-3-Hydroxyoctanoyl-[acyl-carrier protein] in the cytoplasm. 3-oxoacyl-[acyl-carrier-protein] reductase (n-C8:0) (EC 1.1.1.100, 2.3.1.-, 2.3.1.85), encoded by B446_09400 or B446_21210 or B446_10595 or B446_08335 or B446_13340 or B446_06940 or B446_23760 or B446_17770 or B446_10555 or B446_32370 or B446_09400 or B446_21210 or B446_12065 or B446_13340 or B446_06940 or B446_23760 or B446_26935 or B446_09515 or B446_32370 or B446_06940.
- (R)-3-Hydroxyoctanoyl-[acyl-carrier protein] → H2O + trans-Oct-2-enoyl-[acyl-carrier protein] in the cytoplasm. 3-hydroxyacyl-[acyl-carrier-protein] dehydratase (n-C8:0) (EC 2.3.1.-, 2.3.1.85, 2.3.1.86), no gene assigned.
- trans-Oct-2-enoyl-[acyl-carrier protein] + Nicotinamide adenine dinucleotide - reduced + H+ → Octanoyl-ACP (n-C8:0ACP) + Nicotinamide adenine dinucleotide in the cytoplasm. enoyl-[acyl-carrier-protein] reductase (NADH) (n-C8:0) (EC 2.3.1.-), encoded by B446_09395 or B446_27900.
- Malonyl-[acyl-carrier protein] + H+ + Octanoyl-ACP (n-C8:0ACP) → acyl carrier protein + 3-Oxodecanoyl-[acyl-carrier protein] + CO2 in the cytoplasm. 3-oxoacyl-[acyl-carrier-protein] synthase (n-C10:0) (EC 2.3.1.86), encoded by B446_27915 or B446_13320 or B446_17640 or B446_12475 or B446_27915 or B446_17635 or B446_13320 or B446_13325 or B446_23750 or B446_17640 or B446_12475.
- Nicotinamide adenine dinucleotide phosphate - reduced + 3-Oxodecanoyl-[acyl-carrier protein] + H+ ⇌ Nicotinamide adenine dinucleotide phosphate + (R)-3-Hydroxydecanoyl-[acyl-carrier protein] in the cytoplasm. 3-oxoacyl-[acyl-carrier-protein] reductase (n-C10:0) (EC 1.1.1.100, 2.3.1.-, 2.3.1.85), encoded by B446_09400 or B446_21210 or B446_10595 or B446_08335 or B446_13340 or B446_06940 or B446_23760 or B446_17770 or B446_10555 or B446_32370 or B446_09400 or B446_21210 or B446_12065 or B446_13340 or B446_06940 or B446_23760 or B446_26935 or B446_09515 or B446_32370 or B446_06940.
- (R)-3-Hydroxydecanoyl-[acyl-carrier protein] → H2O + trans-Dec-2-enoyl-[acyl-carrier protein] in the cytoplasm. 3-hydroxyacyl-[acyl-carrier-protein] dehydratase (n-C10:0) (EC 2.3.1.-, 2.3.1.85, 2.3.1.86), no gene assigned.
- Nicotinamide adenine dinucleotide - reduced + trans-Dec-2-enoyl-[acyl-carrier protein] + H+ → Nicotinamide adenine dinucleotide + Decanoyl-ACP (n-C10:0ACP) in the cytoplasm. enoyl-[acyl-carrier-protein] reductase (NADH) (n-C10:0) (EC 2.3.1.-), encoded by B446_09395 or B446_27900.
- Decanoyl-ACP (n-C10:0ACP) + Malonyl-[acyl-carrier protein] + H+ → CO2 + 3-Oxododecanoyl-[acyl-carrier protein] + acyl carrier protein in the cytoplasm. 3-oxoacyl-[acyl-carrier-protein] synthase (n-C12:0) (EC 2.3.1.86), encoded by B446_27915 or B446_13320 or B446_17640 or B446_12475 or B446_27915 or B446_17635 or B446_13320 or B446_13325 or B446_23750 or B446_17640 or B446_12475.
- Nicotinamide adenine dinucleotide phosphate - reduced + 3-Oxododecanoyl-[acyl-carrier protein] + H+ ⇌ Nicotinamide adenine dinucleotide phosphate + (R)-3-Hydroxydodecanoyl-[acyl-carrier protein] in the cytoplasm. 3-oxoacyl-[acyl-carrier-protein] reductase (n-C12:0) (EC 1.1.1.100, 2.3.1.-, 2.3.1.85), encoded by B446_09400 or B446_21210 or B446_10595 or B446_08335 or B446_13340 or B446_06940 or B446_23760 or B446_17770 or B446_10555 or B446_32370 or B446_09400 or B446_21210 or B446_12065 or B446_13340 or B446_06940 or B446_23760 or B446_26935 or B446_09515 or B446_32370 or B446_06940.
- (R)-3-Hydroxydodecanoyl-[acyl-carrier protein] → trans-Dodec-2-enoyl-[acyl-carrier protein] + H2O in the cytoplasm. 3-hydroxyacyl-[acyl-carrier-protein] dehydratase (n-C12:0) (EC 2.3.1.-, 2.3.1.85, 2.3.1.86), no gene assigned.
- trans-Dodec-2-enoyl-[acyl-carrier protein] + H+ + Nicotinamide adenine dinucleotide - reduced → Dodecanoyl-ACP (n-C12:0ACP) + Nicotinamide adenine dinucleotide in the cytoplasm. enoyl-[acyl-carrier-protein] reductase (NADH) (n-C12:0) (EC 2.3.1.-), encoded by B446_09395 or B446_27900.
- H+ + Malonyl-[acyl-carrier protein] + Dodecanoyl-ACP (n-C12:0ACP) → CO2 + 3-Oxotetradecanoyl-[acyl-carrier protein] + acyl carrier protein in the cytoplasm. 3-oxoacyl-[acyl-carrier-protein] synthase (n-C14:0) (EC 2.3.1.86), encoded by B446_27915 or B446_13320 or B446_17640 or B446_12475 or B446_27915 or B446_17635 or B446_13320 or B446_13325 or B446_23750 or B446_17640 or B446_12475.
- 3-Oxotetradecanoyl-[acyl-carrier protein] + Nicotinamide adenine dinucleotide phosphate - reduced + H+ ⇌ (R)-3-Hydroxytetradecanoyl-[acyl-carrier protein] + Nicotinamide adenine dinucleotide phosphate in the cytoplasm. 3-oxoacyl-[acyl-carrier-protein] reductase (n-C14:0) (EC 1.1.1.100, 2.3.1.-, 2.3.1.85), encoded by B446_09400 or B446_21210 or B446_10595 or B446_08335 or B446_13340 or B446_06940 or B446_23760 or B446_17770 or B446_10555 or B446_32370 or B446_09400 or B446_21210 or B446_12065 or B446_13340 or B446_06940 or B446_23760 or B446_26935 or B446_09515 or B446_32370 or B446_06940.
- (R)-3-Hydroxytetradecanoyl-[acyl-carrier protein] → H2O + trans-Tetradec-2-enoyl-[acyl-carrier protein] in the cytoplasm. 3-hydroxyacyl-[acyl-carrier-protein] dehydratase (n-C14:0) (EC 2.3.1.-, 2.3.1.85, 2.3.1.86), no gene assigned.
- trans-Tetradec-2-enoyl-[acyl-carrier protein] + Nicotinamide adenine dinucleotide - reduced + H+ → Nicotinamide adenine dinucleotide + Myristoyl-ACP (n-C14:0ACP) in the cytoplasm. enoyl-[acyl-carrier-protein] reductase (NADH) (n-C14:0) (EC 2.3.1.-), encoded by B446_09395 or B446_27900.
- Malonyl-[acyl-carrier protein] + H+ + Myristoyl-ACP (n-C14:0ACP) → CO2 + 3-Oxohexadecanoyl-[acyl-carrier protein] + acyl carrier protein in the cytoplasm. 3-oxoacyl-[acyl-carrier-protein] synthase (n-C16:0) (EC 2.3.1.86), encoded by B446_27915 or B446_13320 or B446_17640 or B446_12475 or B446_27915 or B446_17635 or B446_13320 or B446_13325 or B446_23750 or B446_17640 or B446_12475.
- Nicotinamide adenine dinucleotide phosphate - reduced + 3-Oxohexadecanoyl-[acyl-carrier protein] + H+ ⇌ Nicotinamide adenine dinucleotide phosphate + R-3-hydroxypalmitoyl-[acyl-carrier protein] in the cytoplasm. 3-oxoacyl-[acyl-carrier-protein] reductase (n-C16:0) (EC 1.1.1.100, 2.3.1.-, 2.3.1.85), encoded by B446_09400 or B446_21210 or B446_10595 or B446_08335 or B446_13340 or B446_06940 or B446_23760 or B446_17770 or B446_10555 or B446_32370 or B446_09400 or B446_21210 or B446_12065 or B446_13340 or B446_06940 or B446_23760 or B446_26935 or B446_09515 or B446_32370 or B446_06940.
- R-3-hydroxypalmitoyl-[acyl-carrier protein] → trans-Hexadec-2-enoyl-[acyl-carrier protein] + H2O in the cytoplasm. 3-hydroxyacyl-[acyl-carrier-protein] dehydratase (n-C16:0) (EC 2.3.1.-, 2.3.1.85, 2.3.1.86), no gene assigned.
- Nicotinamide adenine dinucleotide - reduced + trans-Hexadec-2-enoyl-[acyl-carrier protein] + H+ → Nicotinamide adenine dinucleotide + Palmitoyl-ACP (n-C16:0ACP) in the cytoplasm. enoyl-[acyl-carrier-protein] reductase (NADH) (n-C16:0) (EC 1.3.1.9), encoded by B446_09395 or B446_27900.
- Malonyl-[acyl-carrier protein] + Palmitoyl-ACP (n-C16:0ACP) + H+ → acyl carrier protein + 3-Oxooctadecanoyl-[acyl-carrier protein] + CO2 in the cytoplasm. 3-oxoacyl-[acyl-carrier-protein] synthase (n-C18:0) (EC 2.3.1.41), encoded by B446_27915 or B446_13320 or B446_17640 or B446_12475 or B446_27915 or B446_17635 or B446_13320 or B446_13325 or B446_23750 or B446_17640 or B446_12475.
- Nicotinamide adenine dinucleotide phosphate - reduced + 3-Oxooctadecanoyl-[acyl-carrier protein] + H+ ⇌ Nicotinamide adenine dinucleotide phosphate + (R)-3-Hydroxyoctadecanoyl-[acyl-carrier protein] in the cytoplasm. 3-oxoacyl-[acyl-carrier-protein] reductase (n-C18:0) (EC 1.1.1.100), encoded by B446_09400 or B446_21210 or B446_10595 or B446_08335 or B446_13340 or B446_06940 or B446_23760 or B446_17770 or B446_10555 or B446_32370 or B446_09400 or B446_21210 or B446_12065 or B446_13340 or B446_06940 or B446_23760 or B446_26935 or B446_09515 or B446_32370 or B446_06940.
- Acetyl-CoA + acyl carrier protein ⇌ Coenzyme A + Acetyl-ACP in the cytoplasm. Acetyl-CoA ACP transacylase (EC 2.3.1.-, 2.3.1.179, 2.3.1.180), encoded by B446_30165 or B446_27925 or B446_12465 or (B446_12470 and B446_30165 and B446_27925 and B446_12465) or SCO0549 or SCO1267 or SCO1272.
- Malonyl-[acyl-carrier protein] + H+ + Acetyl-ACP → acyl carrier protein + Acetoacetyl-ACP + CO2 in the cytoplasm. beta-ketoacyl-ACP synthase (EC 2.3.1.-, 2.3.1.179, 2.3.1.180), encoded by B446_27915 or B446_13320 or B446_17640 or B446_12475 or B446_27915 or B446_17635 or B446_13320 or B446_13325 or B446_23750 or B446_17640 or B446_12475.
- Malonyl-CoA + acyl carrier protein ⇌ Malonyl-[acyl-carrier protein] + Coenzyme A in the cytoplasm. Malonyl-CoA-ACP transacylase (EC 2.3.1.-, 2.3.1.0, 2.3.1.39), encoded by (B446_12460 and B446_12470) or SCO0549 or SCO1267 or SCO1272.
- Malonyl-[acyl-carrier protein] + Nonanoyl-ACP (n-C9:0ACP) + H+ → CO2 + 3-Oxoundecanoyl-[acyl-carrier protein] + acyl carrier protein in the cytoplasm. 3-oxoacyl-[acyl-carrier-protein] synthase (n-C11:0), encoded by B446_27915 or B446_13320 or B446_17640 or B446_12475 or B446_27915 or B446_17635 or B446_13320 or B446_13325 or B446_23750 or B446_17640 or B446_12475.
- Nicotinamide adenine dinucleotide phosphate - reduced + 3-Oxoundecanoyl-[acyl-carrier protein] + H+ ⇌ Nicotinamide adenine dinucleotide phosphate + (R)-3-Hydroxyundecanoyl-[acyl-carrier protein] in the cytoplasm. 3-oxoacyl-[acyl-carrier-protein] reductase (n-C11:0), encoded by B446_09400 or B446_21210 or B446_10595 or B446_08335 or B446_13340 or B446_06940 or B446_23760 or B446_17770 or B446_10555 or B446_32370 or B446_09400 or B446_21210 or B446_12065 or B446_13340 or B446_06940 or B446_23760 or B446_26935 or B446_09515 or B446_32370 or B446_06940.
- (R)-3-Hydroxyundecanoyl-[acyl-carrier protein] → H2O + trans-undec-2-enoyl-[acyl-carrier protein] in the cytoplasm. 3-hydroxyacyl-[acyl-carrier-protein] dehydratase (n-C11:0), no gene assigned.
- trans-undec-2-enoyl-[acyl-carrier protein] + H+ + Nicotinamide adenine dinucleotide - reduced → Undecanoyl-ACP (n-C11:0ACP) + Nicotinamide adenine dinucleotide in the cytoplasm. enoyl-[acyl-carrier-protein] reductase (NADH) (n-C11:0), encoded by B446_09395 or B446_27900.
- Malonyl-[acyl-carrier protein] + H+ + Undecanoyl-ACP (n-C11:0ACP) → CO2 + 3-Oxotridecanoyl-[acyl-carrier protein] + acyl carrier protein in the cytoplasm. 3-oxoacyl-[acyl-carrier-protein] synthase (n-C13:0), encoded by B446_27915 or B446_13320 or B446_17640 or B446_12475 or B446_27915 or B446_17635 or B446_13320 or B446_13325 or B446_23750 or B446_17640 or B446_12475.
- Nicotinamide adenine dinucleotide phosphate - reduced + 3-Oxotridecanoyl-[acyl-carrier protein] + H+ ⇌ Nicotinamide adenine dinucleotide phosphate + (R)-3-Hydroxytridecanoyl-[acyl-carrier protein] in the cytoplasm. 3-oxoacyl-[acyl-carrier-protein] reductase (n-C13:0), encoded by B446_09400 or B446_21210 or B446_10595 or B446_08335 or B446_13340 or B446_06940 or B446_23760 or B446_17770 or B446_10555 or B446_32370 or B446_09400 or B446_21210 or B446_12065 or B446_13340 or B446_06940 or B446_23760 or B446_26935 or B446_09515 or B446_32370 or B446_06940.
- (R)-3-Hydroxytridecanoyl-[acyl-carrier protein] → trans-tridec-2-enoyl-[acyl-carrier protein] + H2O in the cytoplasm. 3-hydroxyacyl-[acyl-carrier-protein] dehydratase (n-C13:0), no gene assigned.
- Nicotinamide adenine dinucleotide - reduced + H+ + trans-tridec-2-enoyl-[acyl-carrier protein] → Tridecanoyl-ACP (n-C13:0ACP) + Nicotinamide adenine dinucleotide in the cytoplasm. enoyl-[acyl-carrier-protein] reductase (NADH) (n-C13:0), encoded by B446_09395 or B446_27900.
- Malonyl-[acyl-carrier protein] + H+ + Tridecanoyl-ACP (n-C13:0ACP) → acyl carrier protein + 3-Oxopentadecanoyl-[acyl-carrier protein] + CO2 in the cytoplasm. 3-oxoacyl-[acyl-carrier-protein] synthase (n-C15:0), encoded by B446_27915 or B446_13320 or B446_17640 or B446_12475 or B446_27915 or B446_17635 or B446_13320 or B446_13325 or B446_23750 or B446_17640 or B446_12475.
- Nicotinamide adenine dinucleotide phosphate - reduced + 3-Oxopentadecanoyl-[acyl-carrier protein] + H+ ⇌ Nicotinamide adenine dinucleotide phosphate + (R)-3-Hydroxypentadecanoyl-[acyl-carrier protein] in the cytoplasm. 3-oxoacyl-[acyl-carrier-protein] reductase (n-C15:0), encoded by B446_09400 or B446_21210 or B446_10595 or B446_08335 or B446_13340 or B446_06940 or B446_23760 or B446_17770 or B446_10555 or B446_32370 or B446_09400 or B446_21210 or B446_12065 or B446_13340 or B446_06940 or B446_23760 or B446_26935 or B446_09515 or B446_32370 or B446_06940.
- (R)-3-Hydroxypentadecanoyl-[acyl-carrier protein] → trans-pentadec-2-enoyl-[acyl-carrier protein] + H2O in the cytoplasm. 3-hydroxyacyl-[acyl-carrier-protein] dehydratase (n-C15:0), no gene assigned.
- trans-pentadec-2-enoyl-[acyl-carrier protein] + Nicotinamide adenine dinucleotide - reduced + H+ → Pentadecanoyl-ACP (n-C15:0ACP) + Nicotinamide adenine dinucleotide in the cytoplasm. enoyl-[acyl-carrier-protein] reductase (NADH) (n-C15:0), encoded by B446_09395 or B446_27900.
- Pentadecanoyl-ACP (n-C15:0ACP) + Malonyl-[acyl-carrier protein] + H+ → 3-Oxoheptadecanoyl-[acyl-carrier protein] + acyl carrier protein + CO2 in the cytoplasm. 3-oxoacyl-[acyl-carrier-protein] synthase (n-C17:0), encoded by B446_27915 or B446_13320 or B446_17640 or B446_12475 or B446_27915 or B446_17635 or B446_13320 or B446_13325 or B446_23750 or B446_17640 or B446_12475.
- Nicotinamide adenine dinucleotide phosphate - reduced + 3-Oxoheptadecanoyl-[acyl-carrier protein] + H+ ⇌ Nicotinamide adenine dinucleotide phosphate + (R)-3-Hydroxyheptadecanoyl-[acyl-carrier protein] in the cytoplasm. 3-oxoacyl-[acyl-carrier-protein] reductase (n-C17:0), encoded by B446_09400 or B446_21210 or B446_10595 or B446_08335 or B446_13340 or B446_06940 or B446_23760 or B446_17770 or B446_10555 or B446_32370 or B446_09400 or B446_21210 or B446_12065 or B446_13340 or B446_06940 or B446_23760 or B446_26935 or B446_09515 or B446_32370 or B446_06940.
- Nicotinamide adenine dinucleotide phosphate - reduced + trans-pentadec-2-enoyl-[acyl-carrier protein] + H+ → Nicotinamide adenine dinucleotide phosphate + Pentadecanoyl-ACP (n-C15:0ACP) in the cytoplasm. enoyl-[acyl-carrier-protein] reductase (NADPH) (n-C15:0), encoded by B446_09395 or B446_27900.
- Nicotinamide adenine dinucleotide phosphate - reduced + trans-tridec-2-enoyl-[acyl-carrier protein] + H+ → Nicotinamide adenine dinucleotide phosphate + Tridecanoyl-ACP (n-C13:0ACP) in the cytoplasm. enoyl-[acyl-carrier-protein] reductase (NADPH) (n-C13:0), encoded by B446_09395 or B446_27900.
- Nicotinamide adenine dinucleotide phosphate - reduced + trans-undec-2-enoyl-[acyl-carrier protein] + H+ → Nicotinamide adenine dinucleotide phosphate + Undecanoyl-ACP (n-C11:0ACP) in the cytoplasm. enoyl-[acyl-carrier-protein] reductase (NADPH) (n-C11:0), encoded by B446_09395 or B446_27900.
- cis-dec-3-enoyl-[acyl-carrier protein] (n-C10:1) + Malonyl-[acyl-carrier protein] + H+ → acyl carrier protein + 3-oxo-cis-dodec-5-enoyl-[acyl-carrier protein] + CO2 in the cytoplasm. 3-oxoacyl-[acyl-carrier-protein] synthase (n-C12:1) (EC 2.3.1.41), encoded by B446_27915 or B446_13320 or B446_17640 or B446_12475 or B446_27915 or B446_17635 or B446_13320 or B446_13325 or B446_23750 or B446_17640 or B446_12475.
- Nicotinamide adenine dinucleotide phosphate - reduced + H+ + 3-oxo-cis-dodec-5-enoyl-[acyl-carrier protein] ⇌ Nicotinamide adenine dinucleotide phosphate + (R)-3-hydroxy-cis-dodec-5-enoyl-[acyl-carrier protein] in the cytoplasm. 3-oxoacyl-[acyl-carrier-protein] reductase (n-C12:1) (EC 1.1.1.100), encoded by B446_09400 or B446_21210 or B446_10595 or B446_08335 or B446_13340 or B446_06940 or B446_23760 or B446_17770 or B446_10555 or B446_32370 or B446_09400 or B446_21210 or B446_12065 or B446_13340 or B446_06940 or B446_23760 or B446_26935 or B446_09515 or B446_32370 or B446_06940.
- (R)-3-hydroxy-cis-dodec-5-enoyl-[acyl-carrier protein] → H2O + trans-3-cis-5-dodecenoyl-[acyl-carrier protein] in the cytoplasm. 3-hydroxyacyl-[acyl-carrier-protein] dehydratase (n-C12:1) (EC 4.2.1.61), no gene assigned.
- Nicotinamide adenine dinucleotide - reduced + H+ + trans-3-cis-5-dodecenoyl-[acyl-carrier protein] → Nicotinamide adenine dinucleotide + cis-dodec-5-enoyl-[acyl-carrier protein] (n-C12:1) in the cytoplasm. enoyl-[acyl-carrier-protein] reductase (NADH) (n-C12:1) (EC 1.3.1.9), encoded by B446_09395 or B446_27900.
- Malonyl-[acyl-carrier protein] + H+ + cis-dodec-5-enoyl-[acyl-carrier protein] (n-C12:1) → acyl carrier protein + CO2 + 3-oxo-cis-myristol-7-eoyl-[acyl-carrier protein] in the cytoplasm. 3-oxoacyl-[acyl-carrier-protein] synthase (n-C14:1) (EC 2.3.1.41), encoded by B446_27915 or B446_13320 or B446_17640 or B446_12475 or B446_27915 or B446_17635 or B446_13320 or B446_13325 or B446_23750 or B446_17640 or B446_12475.
- Nicotinamide adenine dinucleotide phosphate - reduced + 3-oxo-cis-myristol-7-eoyl-[acyl-carrier protein] + H+ ⇌ Nicotinamide adenine dinucleotide phosphate + (R)-3-hydroxy-cis-myristol-7-eoyl-[acyl-carrier protein] in the cytoplasm. 3-oxoacyl-[acyl-carrier-protein] reductase (n-C14:1) (EC 1.1.1.100), encoded by B446_09400 or B446_21210 or B446_10595 or B446_08335 or B446_13340 or B446_06940 or B446_23760 or B446_17770 or B446_10555 or B446_32370 or B446_09400 or B446_21210 or B446_12065 or B446_13340 or B446_06940 or B446_23760 or B446_26935 or B446_09515 or B446_32370 or B446_06940.
- (R)-3-hydroxy-cis-myristol-7-eoyl-[acyl-carrier protein] → trans-3-cis-7-myristoleoyl-[acyl-carrier protein] + H2O in the cytoplasm. 3-hydroxyacyl-[acyl-carrier-protein] dehydratase (n-C14:1) (EC 4.2.1.61), no gene assigned.
- trans-3-cis-7-myristoleoyl-[acyl-carrier protein] + Nicotinamide adenine dinucleotide - reduced + H+ → Nicotinamide adenine dinucleotide + cis-tetradec-7-enoyl-[acyl-carrier protein] (n-C14:1) in the cytoplasm. enoyl-[acyl-carrier-protein] reductase (NADH) (n-C14:1) (EC 1.3.1.9), encoded by B446_09395 or B446_27900.
- Malonyl-[acyl-carrier protein] + H+ + cis-tetradec-7-enoyl-[acyl-carrier protein] (n-C14:1) → CO2 + 3-oxo-cis-palm-9-eoyl-[acyl-carrier protein] + acyl carrier protein in the cytoplasm. 3-oxoacyl-[acyl-carrier-protein] synthase (n-C16:1) (EC 2.3.1.41), encoded by B446_27915 or B446_13320 or B446_17640 or B446_12475 or B446_27915 or B446_17635 or B446_13320 or B446_13325 or B446_23750 or B446_17640 or B446_12475.
- 3-oxo-cis-palm-9-eoyl-[acyl-carrier protein] + Nicotinamide adenine dinucleotide phosphate - reduced + H+ ⇌ Nicotinamide adenine dinucleotide phosphate + (R)-3-hydroxy-cis-palm-9-eoyl-[acyl-carrier protein] in the cytoplasm. 3-oxoacyl-[acyl-carrier-protein] reductase (n-C16:1) (EC 1.1.1.100), encoded by B446_09400 or B446_21210 or B446_10595 or B446_08335 or B446_13340 or B446_06940 or B446_23760 or B446_17770 or B446_10555 or B446_32370 or B446_09400 or B446_21210 or B446_12065 or B446_13340 or B446_06940 or B446_23760 or B446_26935 or B446_09515 or B446_32370 or B446_06940.
- (R)-3-hydroxy-cis-palm-9-eoyl-[acyl-carrier protein] → H2O + trans-3-cis-9-palmitoleoyl-[acyl-carrier protein] in the cytoplasm. 3-hydroxyacyl-[acyl-carrier-protein] dehydratase (n-C16:1) (EC 4.2.1.61), no gene assigned.
- Nicotinamide adenine dinucleotide - reduced + trans-3-cis-9-palmitoleoyl-[acyl-carrier protein] + H+ → cis-hexadec-9-enoyl-[acyl-carrier protein] (n-C16:1) + Nicotinamide adenine dinucleotide in the cytoplasm. enoyl-[acyl-carrier-protein] reductase (NADH) (n-C16:1) (EC 1.3.1.9), encoded by B446_09395 or B446_27900.
- Malonyl-[acyl-carrier protein] + H+ + cis-hexadec-9-enoyl-[acyl-carrier protein] (n-C16:1) → acyl carrier protein + 3-oxo-cis-vacc-11-enoyl-[acyl-carrier protein] + CO2 in the cytoplasm. 3-oxoacyl-[acyl-carrier-protein] synthase (n-C18:1) (EC 2.3.1.179), encoded by B446_27915 or B446_13320 or B446_17640 or B446_12475 or B446_27915 or B446_17635 or B446_13320 or B446_13325 or B446_23750 or B446_17640 or B446_12475.
- Nicotinamide adenine dinucleotide phosphate - reduced + 3-oxo-cis-vacc-11-enoyl-[acyl-carrier protein] + H+ ⇌ Nicotinamide adenine dinucleotide phosphate + (R)-3-hydroxy-cis-vacc-11-enoyl-[acyl-carrier protein] in the cytoplasm. 3-oxoacyl-[acyl-carrier-protein] reductase (n-C18:1) (EC 1.1.1.100), encoded by B446_09400 or B446_21210 or B446_10595 or B446_08335 or B446_13340 or B446_06940 or B446_23760 or B446_17770 or B446_10555 or B446_32370 or B446_09400 or B446_21210 or B446_12065 or B446_13340 or B446_06940 or B446_23760 or B446_26935 or B446_09515 or B446_32370 or B446_06940.
- Nicotinamide adenine dinucleotide phosphate - reduced + trans-3-cis-9-palmitoleoyl-[acyl-carrier protein] + H+ → Nicotinamide adenine dinucleotide phosphate + cis-hexadec-9-enoyl-[acyl-carrier protein] (n-C16:1) in the cytoplasm. enoyl-[acyl-carrier-protein] reductase (NADPH) (n-C16:1) (EC 1.3.1.10), encoded by B446_09395 or B446_27900.
- trans-3-cis-7-myristoleoyl-[acyl-carrier protein] + Nicotinamide adenine dinucleotide phosphate - reduced + H+ → Nicotinamide adenine dinucleotide phosphate + cis-tetradec-7-enoyl-[acyl-carrier protein] (n-C14:1) in the cytoplasm. enoyl-[acyl-carrier-protein] reductase (NADPH) (n-C14:1) (EC 1.3.1.10), encoded by B446_09395 or B446_27900.
- Nicotinamide adenine dinucleotide phosphate - reduced + trans-3-cis-5-dodecenoyl-[acyl-carrier protein] + H+ → Nicotinamide adenine dinucleotide phosphate + cis-dodec-5-enoyl-[acyl-carrier protein] (n-C12:1) in the cytoplasm. enoyl-[acyl-carrier-protein] reductase (NADPH) (n-C12:1) (EC 1.3.1.10), encoded by B446_09395 or B446_27900.
- Malonyl-[acyl-carrier protein] + Propionyl-ACP (n-C3:0ACP) + H+ → CO2 + 3-Oxopentanoyl-[acyl-carrier protein] + acyl carrier protein in the cytoplasm. 3-oxoacyl-[acyl-carrier-protein] synthase (n-C5:0), encoded by B446_27915 or B446_13320 or B446_17640 or B446_12475 or B446_27915 or B446_17635 or B446_13320 or B446_13325 or B446_23750 or B446_17640 or B446_12475.
- Nicotinamide adenine dinucleotide phosphate - reduced + 3-Oxopentanoyl-[acyl-carrier protein] + H+ ⇌ Nicotinamide adenine dinucleotide phosphate + (R)-3-Hydroxypentanoyl-[acyl-carrier protein] in the cytoplasm. 3-oxoacyl-[acyl-carrier-protein] reductase (n-C5:0), encoded by B446_09400 or B446_21210 or B446_10595 or B446_08335 or B446_13340 or B446_06940 or B446_23760 or B446_17770 or B446_10555 or B446_32370 or B446_09400 or B446_21210 or B446_12065 or B446_13340 or B446_06940 or B446_23760 or B446_26935 or B446_09515 or B446_32370 or B446_06940.